Transport [c, p] in Saccharomyces cerevisiae S288C
Subsystem of The Consensus Genome-Scale Metabolic Model of Yeast (cumbof/muODE), a genome-scale metabolic model of Saccharomyces cerevisiae S288C. It holds 45 reactions and 4 genes.

- ADP [peroxisome] + ATP [cytoplasm] + H+ [peroxisome] -> ADP [cytoplasm] + ATP [peroxisome] + H+ [cytoplasm]. ADP/ATP transporter, encoded by ANT1 [YPR128C]. MetaNetX MNXR96139.
- AMP [peroxisome] + ATP [cytoplasm] + H+ [peroxisome] -> AMP [cytoplasm] + ATP [peroxisome] + H+ [cytoplasm]. AMP/ATP transporter, encoded by ANT1 [YPR128C]. MetaNetX MNXR96125.
- stearate [cytoplasm] <-> stearate [peroxisome]. octadecanoate (n-C18:0) transport, encoded by PXA2 [YKL188C] and PXA1 [YPL147W]. PMID 8993619. MetaNetX MNXR99109.
- 4-hydroxy-2-oxoglutarate [cytoplasm] <-> 4-hydroxy-2-oxoglutarate [peroxisome]. 4-hydroxy-2-oxoglutarate transport, no gene assigned. MetaNetX MNXR95001.
- O-acetylcarnitine [peroxisome] -> O-acetylcarnitine [cytoplasm]. acetylcarnitine transport, no gene assigned. MetaNetX MNXR95412.
- 2-oxoglutarate [cytoplasm] <-> 2-oxoglutarate [peroxisome]. AKG transporter, peroxisome, no gene assigned. MetaNetX MNXR95663.
- L-aspartate [cytoplasm] + L-glutamate [peroxisome] <-> L-aspartate [peroxisome] + L-glutamate [cytoplasm]. aspartate-glutamate transporter, no gene assigned. MetaNetX MNXR96083.
- (R)-carnitine [cytoplasm] -> (R)-carnitine [peroxisome]. carnitine transport, no gene assigned. MetaNetX MNXR96906.
- (R)-carnitine [cytoplasm] + O-acetylcarnitine [peroxisome] -> (R)-carnitine [peroxisome] + O-acetylcarnitine [cytoplasm]. carnitine-acetylcarnitine carrier, no gene assigned. MetaNetX MNXR96898.
- CO2 [cytoplasm] <-> CO2 [peroxisome]. CO2 transport, no gene assigned. MetaNetX MNXR96810.
- CoA [peroxisome] <-> CoA [cytoplasm]. coenzyme A transport, no gene assigned. MetaNetX MNXR96815.
- diphosphate [cytoplasm] <-> diphosphate [peroxisome]. diphosphate transport, no gene assigned. MetaNetX MNXR103112.
- decanoate [cytoplasm] <-> decanoate [peroxisome]. fatty acid transport, encoded by FAT1 [YBR041W]. MetaNetX MNXR135772.
- laurate [cytoplasm] <-> laurate [peroxisome]. fatty acid transport, encoded by PXA2 [YKL188C] and PXA1 [YPL147W]. MetaNetX MNXR135773.
- myristate [cytoplasm] <-> myristate [peroxisome]. fatty acid transport, encoded by PXA2 [YKL188C] and PXA1 [YPL147W]. MetaNetX MNXR128297.
- palmitate [cytoplasm] <-> palmitate [peroxisome]. fatty acid transport, encoded by PXA2 [YKL188C] and PXA1 [YPL147W]. MetaNetX MNXR99101.
- palmitoleate [cytoplasm] <-> palmitoleate [peroxisome]. fatty acid transport, encoded by FAT1 [YBR041W].
- octanoate [cytoplasm] <-> octanoate [peroxisome]. fatty acid transport, no gene assigned. MetaNetX MNXR99126.
- glyoxylate [cytoplasm] <-> glyoxylate [peroxisome]. glyoxylate transport, no gene assigned. MetaNetX MNXR100306.
- H+ [cytoplasm] <-> H+ [peroxisome]. H+ diffusion, no gene assigned. MetaNetX MNXR100765.
- erythro-4-hydroxy-L-glutamic acid [cytoplasm] <-> erythro-4-hydroxy-L-glutamic acid [peroxisome]. L-erythro-4-hydroxyglutamate transport, no gene assigned. MetaNetX MNXR97841.
- NMN [cytoplasm] <-> NMN [peroxisome]. NMN transport, no gene assigned. MetaNetX MNXR101972.
- oxygen [cytoplasm] <-> oxygen [peroxisome]. O2 transport, no gene assigned. MetaNetX MNXR102090.
- TRX1 disulphide [cytoplasm] <-> TRX1 disulphide [peroxisome]. oxidized thioredoxin transport, no gene assigned. MetaNetX MNXR104921.
- TRX1 [cytoplasm] <-> TRX1 [peroxisome]. reduced thioredoxin transport, no gene assigned.
- L-tyrosine [cytoplasm] <-> L-tyrosine [peroxisome]. tyrosine transport, no gene assigned. MetaNetX MNXR105002.
- H2O [cytoplasm] <-> H2O [peroxisome]. water diffusion, no gene assigned. MetaNetX MNXR98641.
- ATP [cytoplasm] + H2O [cytoplasm] + lauroyl-CoA [cytoplasm] -> ADP [cytoplasm] + H+ [cytoplasm] + lauroyl-CoA [peroxisome] + phosphate [cytoplasm]. fatty acyl-CoA transport via ABC system (C12:0), encoded by PXA2 [YKL188C] and PXA1 [YPL147W]. PMID 17010456.
- ATP [cytoplasm] + H2O [cytoplasm] + myristoyl-CoA [cytoplasm] -> ADP [cytoplasm] + H+ [cytoplasm] + myristoyl-CoA [peroxisome] + phosphate [cytoplasm]. fatty acyl-CoA transport via ABC system (C14:0), encoded by PXA2 [YKL188C] and PXA1 [YPL147W]. PMID 17010456.
- ATP [cytoplasm] + H2O [cytoplasm] + palmitoyl-CoA [cytoplasm] -> ADP [cytoplasm] + H+ [cytoplasm] + palmitoyl-CoA [peroxisome] + phosphate [cytoplasm]. fatty acyl-CoA transport via ABC system (C16:0), encoded by PXA2 [YKL188C] and PXA1 [YPL147W]. PMID 17010456. MetaNetX MNXR99100.
- ATP [cytoplasm] + H2O [cytoplasm] + palmitoleoyl-CoA(4-) [cytoplasm] -> ADP [cytoplasm] + H+ [cytoplasm] + phosphate [cytoplasm] + palmitoleoyl-CoA(4-) [peroxisome]. fatty acyl-CoA transport via ABC system (C16:1), encoded by PXA2 [YKL188C] and PXA1 [YPL147W]. PMID 17010456.
- ATP [cytoplasm] + H2O [cytoplasm] + stearoyl-CoA [cytoplasm] -> ADP [cytoplasm] + H+ [cytoplasm] + phosphate [cytoplasm] + stearoyl-CoA [peroxisome]. fatty acyl-CoA transport via ABC system (C18:0), encoded by PXA2 [YKL188C] and PXA1 [YPL147W]. PMID 17010456. MetaNetX MNXR104597.
- ATP [cytoplasm] + H2O [cytoplasm] + oleoyl-CoA [cytoplasm] -> ADP [cytoplasm] + H+ [cytoplasm] + oleoyl-CoA [peroxisome] + phosphate [cytoplasm]. fatty acyl-CoA transport via ABC system (C18:1), encoded by PXA2 [YKL188C] and PXA1 [YPL147W]. PMID 17010456.
- ATP [cytoplasm] + H2O [cytoplasm] + icosanoyl-CoA [cytoplasm] -> ADP [cytoplasm] + H+ [cytoplasm] + phosphate [cytoplasm] + icosanoyl-CoA [peroxisome]. fatty acyl-CoA transport via ABC system (C20:0), encoded by PXA2 [YKL188C] and PXA1 [YPL147W]. PMID 17010456.
- ATP [cytoplasm] + H2O [cytoplasm] + docosanoyl-CoA [cytoplasm] -> ADP [cytoplasm] + H+ [cytoplasm] + phosphate [cytoplasm] + docosanoyl-CoA [peroxisome]. fatty acyl-CoA transport via ABC system (C22:0), encoded by PXA2 [YKL188C] and PXA1 [YPL147W]. PMID 17010456.
- ATP [cytoplasm] + H2O [cytoplasm] + tetracosanoyl-CoA [cytoplasm] -> ADP [cytoplasm] + H+ [cytoplasm] + phosphate [cytoplasm] + tetracosanoyl-CoA [peroxisome]. fatty acyl-CoA transport via ABC system (C24:0), encoded by PXA2 [YKL188C] and PXA1 [YPL147W]. PMID 17010456.
- ATP [cytoplasm] + H2O [cytoplasm] + hexacosanoyl-CoA [cytoplasm] -> ADP [cytoplasm] + H+ [cytoplasm] + hexacosanoyl-CoA [peroxisome] + phosphate [cytoplasm]. fatty acyl-CoA transport via ABC system (C26:0), encoded by PXA2 [YKL188C] and PXA1 [YPL147W]. PMID 17010456.
- butyrate [cytoplasm] <-> butyrate [peroxisome]. butyrate (n-C4:0) transport, cytoplasm-peroxisome, no gene assigned.
- hexanoate [cytoplasm] <-> hexanoate [peroxisome]. hexanoate (n-C6:0) transport, cytoplasm-peroxisome, no gene assigned. MetaNetX MNXR100750.
- oleate [cytoplasm] <-> oleate [peroxisome]. octadecenoate (n-C18:1) transport, cytoplasm-peroxisome, encoded by PXA2 [YKL188C] and PXA1 [YPL147W]. MetaNetX MNXR99110.
- 3-(4-hydroxyphenyl)pyruvate [cytoplasm] + H+ [cytoplasm] <-> 3-(4-hydroxyphenyl)pyruvate [peroxisome] + H+ [peroxisome]. 3-(4-hydroxyphenyl)pyruvate transport, no gene assigned. MetaNetX MNXR94845. added after Gapfilling (PR #185); seed:rxn09802; unknown transporter
- propionate [peroxisome] <-> propionate [cytoplasm]. propionate transport, cytosol, no gene assigned. added for FA ester pathways (PR #190)
- citrate [cytoplasm] + isocitrate [peroxisome] <-> citrate [peroxisome] + isocitrate [cytoplasm]. citrate/isocitrate antiport, no gene assigned. MetaNetX MNXR96755.
- (S)-malate [cytoplasm] + citrate [peroxisome] <-> (S)-malate [peroxisome] + citrate [cytoplasm]. citrate/malate antiport, no gene assigned. MetaNetX MNXR96753.
- (S)-malate [peroxisome] + oxaloacetate [cytoplasm] <-> (S)-malate [cytoplasm] + oxaloacetate [peroxisome]. malate/oxaloacetate shuttle, no gene assigned. MetaNetX MNXR101346.